16bestgem Ectocarpus sp7: 2-methyl-branched fatty acid beta-oxidation
Organism: Ectocarpus
14 reactions and 28 genes.

- a short-chain 2-methyl-branched fatty acid + CoA + ATP -> a short-chain 2-methyl fatty acyl-CoA + diphosphate + AMP in the cytosol. medium-chain fatty acid-CoA ligase, encoded by Ec_01_001560_1.
- a short-chain 2-methyl fatty acyl-CoA + an oxidized electron-transfer flavoprotein + H+ -> a short-chain (2E)-2-methyl-2-enoyl-CoA + a reduced electron-transfer flavoprotein in the cytosol. RXN-21774, encoded by Ec_16_004260_1.
- a short-chain (2E)-2-methyl-2-enoyl-CoA + H2O -> a short-chain (3S)-3-hydroxy-2-methylacyl-CoA in the cytosol. enoyl-CoA hydratase, encoded by (Ec_16_001250_1) or (Ec_01_005510_1) or (Ec_27_000860_1) or (Ec_16_003560_1) or (Ec_19_004630_1) or (Ec_17_000320_1) or (Ec_14_006530_1 and Ec_14_006530_2) or (Ec_14_003970_1) or (Ec_17_003190_1 and Ec_17_003190_2) or (Ec_20_003150_1).
- a short-chain (3S)-3-hydroxy-2-methylacyl-CoA + NAD+ -> a short-chain 2-methyl-3-oxoacyl-CoA + NADH + H+ in the cytosol. RXN-21782, encoded by Ec_18_002070_1.
- a short-chain 2-methyl-3-oxoacyl-CoA + CoA -> a short-chain 2-methyl fatty acyl-CoA + propanoyl-CoA in the cytosol. RXN-21785, encoded by (Ec_26_003940_1 and Ec_26_003940_2) or (Ec_16_001250_1) or (Ec_24_000870_1) or (Ec_19_004630_1) or (Ec_26_003940_2) or (Ec_22_002850_1) or (Ec_09_002970_2 and Ec_09_002970_1).
- a medium-chain 2-methyl-branched fatty acid + CoA + ATP -> a medium-chain 2-methyl fatty acyl-CoA + AMP + diphosphate in the cytosol. medium-chain fatty acid-CoA ligase, encoded by Ec_01_001560_1.
- a medium-chain 2-methyl fatty acyl-CoA + an oxidized electron-transfer flavoprotein + H+ -> a reduced electron-transfer flavoprotein + a medium-chain (2E)-2-methyl-2-enoyl-CoA in the cytosol. RXN-21775, encoded by (Ec_03_003490_1) or (Ec_11_005440_1).
- H2O + a medium-chain (2E)-2-methyl-2-enoyl-CoA -> a medium-chain (3S)-3-hydroxy-2-methylacyl-CoA in the cytosol. enoyl-CoA hydratase, encoded by (Ec_19_004630_1) or (Ec_16_001250_1) or (Ec_27_000860_1) or (Ec_01_005510_1) or (Ec_16_003560_1) or (Ec_17_000320_1) or (Ec_20_003150_1) or (Ec_14_006530_1 and Ec_14_006530_2) or (Ec_14_003970_1) or (Ec_17_003190_1 and Ec_17_003190_2).
- a medium-chain (3S)-3-hydroxy-2-methylacyl-CoA + NAD+ -> a medium-chain 2-methyl-3-oxoacyl-CoA + NADH + H+ in the cytosol. RXN-21783, encoded by (Ec_19_004630_1) or (Ec_19_005290_1) or (Ec_18_002070_1) or (Ec_16_001250_1) or (Ec_20_003790_1 and Ec_26_000920_1) or (Ec_17_003190_1 and Ec_17_003190_2) or (Ec_01_008450_1) or (Ec_14_006530_1 and Ec_14_006530_2) or (Ec_17_002410_1).
- a medium-chain 2-methyl-3-oxoacyl-CoA + CoA -> a medium-chain 2-methyl fatty acyl-CoA + propanoyl-CoA in the cytosol. RXN-21786, encoded by (Ec_26_003940_1 and Ec_26_003940_2) or (Ec_16_001250_1) or (Ec_24_000870_1) or (Ec_19_004630_1) or (Ec_26_003940_2) or (Ec_22_002850_1) or (Ec_09_002970_2 and Ec_09_002970_1).
- a long-chain 2-methyl fatty acyl-CoA + an oxidized electron-transfer flavoprotein + H+ -> a long-chain (2E)-2-methyl-2-enoyl-CoA + a reduced electron-transfer flavoprotein in the cytosol. long-chain-acyl-CoA dehydrogenase, encoded by Ec_03_003490_1.
- a long-chain (2E)-2-methyl-2-enoyl-CoA + H2O -> a long-chain (3S)-3-hydroxy-2-methylacyl-CoA in the cytosol. enoyl-CoA hydratase, encoded by (Ec_17_000320_1) or (Ec_01_005510_1) or (Ec_17_003190_1 and Ec_17_003190_2) or (Ec_16_001250_1) or (Ec_19_004630_1) or (Ec_16_003560_1) or (Ec_27_000860_1) or (Ec_20_003150_1) or (Ec_14_006530_1 and Ec_14_006530_2) or (Ec_14_003970_1).
- a long-chain (3S)-3-hydroxy-2-methylacyl-CoA + NAD+ -> a long-chain 2-methyl-3-oxoacyl-CoA + NADH + H+ in the cytosol. RXN-21784, encoded by (Ec_01_008450_1) or (Ec_14_006530_1 and Ec_14_006530_2) or (Ec_19_005290_1) or (Ec_17_003190_1 and Ec_17_003190_2) or (Ec_16_001250_1) or (Ec_19_004630_1) or (Ec_18_002070_1) or (Ec_17_002410_1) or (Ec_20_003790_1 and Ec_26_000920_1).
- a long-chain 2-methyl-3-oxoacyl-CoA + CoA -> a long-chain 2-methyl fatty acyl-CoA + propanoyl-CoA in the cytosol. RXN-21787, encoded by (Ec_19_004630_1) or (Ec_16_001250_1) or (Ec_24_000870_1) or (Ec_26_003940_1 and Ec_26_003940_2) or (Ec_22_002850_1) or (Ec_09_002970_2 and Ec_09_002970_1) or (Ec_26_003940_2).